Pathway: Fatty acid biosynthesis - Enterobacter hormaechei NCTC 9394
KEGG pathway eclo00061
Organism: Enterobacter hormaechei NCTC 9394 (Prokaryotes > Bacteria > Enterobacteria > Enterobacter)
The steps and any description are KEGG's general ones. This genome's genes are matched to them by orthology.
Class: Metabolism > Lipid metabolism

Fatty acid biosynthesis, initiation (module M00082, partly present):
1. Acetyl-CoA <=> Malonyl-CoA. ATP + Acetyl-CoA + HCO3- <=> ADP + Orthophosphate + Malonyl-CoA (R00742, EC 6.4.1.2). Catalysed by acetyl-CoA carboxylase, biotin carboxylase subunit: ENC_35050; acetyl-CoA carboxylase carboxyl transferase subunit alpha: ENC_47080; acetyl-CoA carboxylase carboxyl transferase subunit beta: ENC_38910; acetyl-CoA carboxylase biotin carboxyl carrier protein: ENC_35030.
2. Malonyl-CoA => Malonyl-[acyl-carrier protein]. Malonyl-CoA + Acyl-carrier protein <=> CoA + Malonyl-[acyl-carrier protein] (R01626, EC 2.3.1.39). Catalysed by [acyl-carrier-protein] S-malonyltransferase: ENC_15470.
3. From the substrate of step 1: Acetyl-CoA => Acetyl-[acyl-carrier protein]. Reaction R01624. No gene is listed for this step.
4. Acetyl-[acyl-carrier protein] + Malonyl-[acyl-carrier protein] => Acetoacetyl-[acp]. Acetyl-[acyl-carrier protein] + Malonyl-[acyl-carrier protein] <=> Acetoacetyl-[acp] + CO2 + Acyl-carrier protein (R04355, EC 2.3.1.179, 2.3.1.41). Catalysed by 3-oxoacyl-[acyl-carrier-protein] synthase I: ENC_26830, ENC_38840; 3-oxoacyl-[acyl-carrier-protein] synthase II: ENC_15440, ENC_26860.

Further reactions:
- Acetoacetyl-[acp] <=> (3R)-3-Hydroxybutanoyl-[acyl-carrier protein]. (3R)-3-Hydroxybutanoyl-[acyl-carrier protein] + NADP+ <=> Acetoacetyl-[acp] + NADPH + H+ (R04533, EC 1.1.1.100). Catalysed by 3-oxoacyl-[acyl-carrier protein] reductase: ENC_15460, ENC_26850.
- But-2-enoyl-[acyl-carrier protein] <=> Butyryl-[acp]. Butyryl-[acp] + NAD+ <=> But-2-enoyl-[acyl-carrier protein] + NADH + H+ (R04429, EC 1.3.1.9). Catalysed by enoyl-[acyl-carrier protein] reductase I: ENC_08530.
- But-2-enoyl-[acyl-carrier protein] <=> Butyryl-[acp]. Butyryl-[acp] + NADP+ <=> But-2-enoyl-[acyl-carrier protein] + NADPH + H+ (R04430, EC 1.3.1.10). Catalysed by enoyl-[acyl-carrier protein] reductase I: ENC_08530.
- Butyryl-[acp] + Malonyl-[acyl-carrier protein] => 3-Oxohexanoyl-[acp]. Butyryl-[acp] + Malonyl-[acyl-carrier protein] <=> 3-Oxohexanoyl-[acp] + CO2 + Acyl-carrier protein (R04952, EC 2.3.1.179, 2.3.1.41). Catalysed by 3-oxoacyl-[acyl-carrier-protein] synthase I: ENC_26830, ENC_38840; 3-oxoacyl-[acyl-carrier-protein] synthase II: ENC_15440, ENC_26860.
- 3-Oxohexanoyl-[acp] <=> (3R)-3-Hydroxyhexanoyl-[acyl-carrier protein]. (3R)-3-Hydroxyhexanoyl-[acyl-carrier protein] + NADP+ <=> 3-Oxohexanoyl-[acp] + NADPH + H+ (R04953, EC 1.1.1.100). Catalysed by 3-oxoacyl-[acyl-carrier protein] reductase: ENC_15460, ENC_26850.
- trans-Hex-2-enoyl-[acp] <=> Hexanoyl-[acp]. Hexanoyl-[acp] + NAD+ <=> trans-Hex-2-enoyl-[acp] + NADH + H+ (R04955, EC 1.3.1.9). Catalysed by enoyl-[acyl-carrier protein] reductase I: ENC_08530.
- trans-Hex-2-enoyl-[acp] <=> Hexanoyl-[acp]. Hexanoyl-[acp] + NADP+ <=> trans-Hex-2-enoyl-[acp] + NADPH + H+ (R04956, EC 1.3.1.10). Catalysed by enoyl-[acyl-carrier protein] reductase I: ENC_08530.
- Hexanoyl-[acp] + Malonyl-[acyl-carrier protein] => 3-Oxooctanoyl-[acp]. Hexanoyl-[acp] + Malonyl-[acyl-carrier protein] <=> 3-Oxooctanoyl-[acp] + CO2 + Acyl-carrier protein (R04957, EC 2.3.1.179, 2.3.1.41). Catalysed by 3-oxoacyl-[acyl-carrier-protein] synthase I: ENC_26830, ENC_38840; 3-oxoacyl-[acyl-carrier-protein] synthase II: ENC_15440, ENC_26860.
- 3-Oxooctanoyl-[acp] <=> (3R)-3-Hydroxyoctanoyl-[acyl-carrier protein]. (3R)-3-Hydroxyoctanoyl-[acyl-carrier protein] + NADP+ <=> 3-Oxooctanoyl-[acp] + NADPH + H+ (R04536, EC 1.1.1.100). Catalysed by 3-oxoacyl-[acyl-carrier protein] reductase: ENC_15460, ENC_26850.
- trans-Oct-2-enoyl-[acp] <=> Octanoyl-[acp]. Octanoyl-[acp] + NAD+ <=> trans-Oct-2-enoyl-[acp] + NADH + H+ (R04958, EC 1.3.1.9). Catalysed by enoyl-[acyl-carrier protein] reductase I: ENC_08530.
- trans-Oct-2-enoyl-[acp] <=> Octanoyl-[acp]. Octanoyl-[acp] + NADP+ <=> trans-Oct-2-enoyl-[acp] + NADPH + H+ (R04959, EC 1.3.1.10). Catalysed by enoyl-[acyl-carrier protein] reductase I: ENC_08530.
- Octanoyl-[acp] + Malonyl-[acyl-carrier protein] => 3-Oxodecanoyl-[acp]. Octanoyl-[acp] + Malonyl-[acyl-carrier protein] <=> 3-Oxodecanoyl-[acp] + CO2 + Acyl-carrier protein (R04960, EC 2.3.1.179, 2.3.1.41). Catalysed by 3-oxoacyl-[acyl-carrier-protein] synthase I: ENC_26830, ENC_38840; 3-oxoacyl-[acyl-carrier-protein] synthase II: ENC_15440, ENC_26860.
- 3-Oxodecanoyl-[acp] <=> (3R)-3-Hydroxydecanoyl-[acyl-carrier protein]. (3R)-3-Hydroxydecanoyl-[acyl-carrier protein] + NADP+ <=> 3-Oxodecanoyl-[acp] + NADPH (R04534, EC 1.1.1.100). Catalysed by 3-oxoacyl-[acyl-carrier protein] reductase: ENC_15460, ENC_26850.
- trans-Dec-2-enoyl-[acp] <=> Decanoyl-[acp]. Decanoyl-[acp] + NAD+ <=> trans-Dec-2-enoyl-[acp] + NADH + H+ (R04961, EC 1.3.1.9). Catalysed by enoyl-[acyl-carrier protein] reductase I: ENC_08530.
- trans-Dec-2-enoyl-[acp] <=> Decanoyl-[acp]. Decanoyl-[acp] + NADP+ <=> trans-Dec-2-enoyl-[acp] + NADPH + H+ (R04962, EC 1.3.1.10). Catalysed by enoyl-[acyl-carrier protein] reductase I: ENC_08530.
- Decanoyl-[acp] + Malonyl-[acyl-carrier protein] => 3-Oxododecanoyl-[acp]. Decanoyl-[acp] + Malonyl-[acyl-carrier protein] <=> 3-Oxododecanoyl-[acp] + CO2 + Acyl-carrier protein (R04963, EC 2.3.1.179, 2.3.1.41). Catalysed by 3-oxoacyl-[acyl-carrier-protein] synthase I: ENC_26830, ENC_38840; 3-oxoacyl-[acyl-carrier-protein] synthase II: ENC_15440, ENC_26860.
- 3-Oxododecanoyl-[acp] <=> (3R)-3-Hydroxydodecanoyl-[acyl-carrier protein]. (3R)-3-Hydroxydodecanoyl-[acyl-carrier protein] + NADP+ <=> 3-Oxododecanoyl-[acp] + NADPH + H+ (R04964, EC 1.1.1.100). Catalysed by 3-oxoacyl-[acyl-carrier protein] reductase: ENC_15460, ENC_26850.
- trans-Dodec-2-enoyl-[acp] <=> Dodecanoyl-[acyl-carrier protein]. Dodecanoyl-[acyl-carrier protein] + NAD+ <=> trans-Dodec-2-enoyl-[acp] + NADH + H+ (R04724, EC 1.3.1.9). Catalysed by enoyl-[acyl-carrier protein] reductase I: ENC_08530.
- trans-Dodec-2-enoyl-[acp] <=> Dodecanoyl-[acyl-carrier protein]. Dodecanoyl-[acyl-carrier protein] + NADP+ <=> trans-Dodec-2-enoyl-[acp] + NADPH + H+ (R04725, EC 1.3.1.10). Catalysed by enoyl-[acyl-carrier protein] reductase I: ENC_08530.
- Dodecanoyl-[acyl-carrier protein] + Malonyl-[acyl-carrier protein] => 3-Oxotetradecanoyl-[acp]. Dodecanoyl-[acyl-carrier protein] + Malonyl-[acyl-carrier protein] <=> 3-Oxotetradecanoyl-[acp] + CO2 + Acyl-carrier protein (R04726, EC 2.3.1.179, 2.3.1.41). Catalysed by 3-oxoacyl-[acyl-carrier-protein] synthase I: ENC_26830, ENC_38840; 3-oxoacyl-[acyl-carrier-protein] synthase II: ENC_15440, ENC_26860.
- 3-Oxotetradecanoyl-[acp] <=> (3R)-3-Hydroxytetradecanoyl-[acyl-carrier protein]. (3R)-3-Hydroxytetradecanoyl-[acyl-carrier protein] + NADP+ <=> 3-Oxotetradecanoyl-[acp] + NADPH + H+ (R04566, EC 1.1.1.100). Catalysed by 3-oxoacyl-[acyl-carrier protein] reductase: ENC_15460, ENC_26850.
- trans-Tetradec-2-enoyl-[acp] <=> Tetradecanoyl-[acp]. Tetradecanoyl-[acp] + NAD+ <=> trans-Tetradec-2-enoyl-[acp] + NADH + H+ (R04966, EC 1.3.1.9). Catalysed by enoyl-[acyl-carrier protein] reductase I: ENC_08530.
- trans-Tetradec-2-enoyl-[acp] <=> Tetradecanoyl-[acp]. Tetradecanoyl-[acp] + NADP+ <=> trans-Tetradec-2-enoyl-[acp] + NADPH + H+ (R04967, EC 1.3.1.10). Catalysed by enoyl-[acyl-carrier protein] reductase I: ENC_08530.
- Tetradecanoyl-[acp] + Malonyl-[acyl-carrier protein] => 3-Oxohexadecanoyl-[acp]. Tetradecanoyl-[acp] + Malonyl-[acyl-carrier protein] <=> 3-Oxohexadecanoyl-[acp] + CO2 + Acyl-carrier protein (R04968, EC 2.3.1.179, 2.3.1.41). Catalysed by 3-oxoacyl-[acyl-carrier-protein] synthase I: ENC_26830, ENC_38840; 3-oxoacyl-[acyl-carrier-protein] synthase II: ENC_15440, ENC_26860.
- 3-Oxohexadecanoyl-[acp] <=> (3R)-3-Hydroxypalmitoyl-[acyl-carrier protein]. (3R)-3-Hydroxypalmitoyl-[acyl-carrier protein] + NADP+ <=> 3-Oxohexadecanoyl-[acp] + NADPH + H+ (R04543, EC 1.1.1.100). Catalysed by 3-oxoacyl-[acyl-carrier protein] reductase: ENC_15460, ENC_26850.
- trans-Hexadec-2-enoyl-[acp] <=> Hexadecanoyl-[acp]. Hexadecanoyl-[acp] + NAD+ <=> trans-Hexadec-2-enoyl-[acp] + NADH + H+ (R04969, EC 1.3.1.9). Catalysed by enoyl-[acyl-carrier protein] reductase I: ENC_08530.
- trans-Hexadec-2-enoyl-[acp] <=> Hexadecanoyl-[acp]. Hexadecanoyl-[acp] + NADP+ <=> trans-Hexadec-2-enoyl-[acp] + NADPH + H+ (R04970, EC 1.3.1.10). Catalysed by enoyl-[acyl-carrier protein] reductase I: ENC_08530.
- Acyl-[acyl-carrier protein] + Malonyl-[acyl-carrier protein] => 3-Oxoacyl-[acyl-carrier protein]. Acyl-[acyl-carrier protein] + Malonyl-[acyl-carrier protein] <=> 3-Oxoacyl-[acyl-carrier protein] + CO2 + Acyl-carrier protein (R02768, EC 2.3.1.179, 2.3.1.41). Catalysed by 3-oxoacyl-[acyl-carrier-protein] synthase I: ENC_26830, ENC_38840; 3-oxoacyl-[acyl-carrier-protein] synthase II: ENC_15440, ENC_26860.
- 3-Oxoacyl-[acyl-carrier protein] <=> (3R)-3-Hydroxyacyl-[acyl-carrier protein]. (3R)-3-Hydroxyacyl-[acyl-carrier protein] + NADP+ <=> 3-Oxoacyl-[acyl-carrier protein] + NADPH + H+ (R02767, EC 1.1.1.100). Catalysed by 3-oxoacyl-[acyl-carrier protein] reductase: ENC_15460, ENC_26850.
- trans-2,3-Dehydroacyl-[acyl-carrier protein] <=> Acyl-[acyl-carrier protein]. Acyl-[acyl-carrier protein] + NAD+ <=> trans-2,3-Dehydroacyl-[acyl-carrier protein] + NADH + H+ (R01403, EC 1.3.1.9). Catalysed by enoyl-[acyl-carrier protein] reductase I: ENC_08530.
- trans-2,3-Dehydroacyl-[acyl-carrier protein] <=> Acyl-[acyl-carrier protein]. Acyl-[acyl-carrier protein] + NADP+ <=> trans-2,3-Dehydroacyl-[acyl-carrier protein] + NADPH + H+ (R01404, EC 1.3.1.10). Catalysed by enoyl-[acyl-carrier protein] reductase I: ENC_08530.
- Hexadecanoyl-[acp] + Malonyl-[acyl-carrier protein] => 3-Oxostearoyl-[acp]. Hexadecanoyl-[acp] + Malonyl-[acyl-carrier protein] <=> 3-Oxostearoyl-[acp] + Acyl-carrier protein + CO2 (R07762, EC 2.3.1.179, 2.3.1.41). Catalysed by 3-oxoacyl-[acyl-carrier-protein] synthase I: ENC_26830, ENC_38840; 3-oxoacyl-[acyl-carrier-protein] synthase II: ENC_15440, ENC_26860.
- 3-Oxostearoyl-[acp] <=> (3R)-3-Hydroxyoctadecanoyl-[acyl-carrier protein]. 3-Oxostearoyl-[acp] + NADPH + H+ <=> (3R)-3-Hydroxyoctadecanoyl-[acyl-carrier protein] + NADP+ (R07763, EC 1.1.1.100). Catalysed by 3-oxoacyl-[acyl-carrier protein] reductase: ENC_15460, ENC_26850.
- (2E)-Octadecenoyl-[acp] <=> Octadecanoyl-[acyl-carrier protein]. (2E)-Octadecenoyl-[acp] + NADH + H+ <=> Octadecanoyl-[acyl-carrier protein] + NAD+ (R07765, EC 1.3.1.9). Catalysed by enoyl-[acyl-carrier protein] reductase I: ENC_08530.

Other genes on the map:
- ENC_15450: acyl carrier protein [K02078]
- ENC_26730: Acyl carrier protein [K02078]
- ENC_26740: Acyl carrier protein [K02078]
